One subsystem of 2015_09_22 (marichards/methanococcus), a genome-scale metabolic model of an organism or community that the file does not name: 3 reactions and 2 genes.

1. S-Adenosyl-L-methionine carboxy-lyase, EC 4.1.1.50
   H+ + S-Adenosyl-L-methionine → CO2 + S-Adenosylmethioninamine  (cytosol)
   Genes: mmp1583

2. S-Adenosylmethioninamine:putrescine 3-aminopropyltransferase, EC 2.5.1.16
   Putrescine + S-Adenosylmethioninamine → H+ + 5-Methylthioadenosine + Spermidine  (cytosol)
   Genes: mmp1584

3. L-Ornithine carboxy-lyase, EC 4.1.1.17
   H+ + Ornithine → CO2 + Putrescine  (cytosol)

Genes: mmp1584, mmp1583

Subsystem: Polyamine Metabolism